One subsystem of EMBL GEMs Enterobacter hormaechei subsp steigerwaltii DSM 16691, a genome-scale metabolic model of Enterobacter hormaechei subsp steigerwaltii DSM 16691: 273 reactions and 20 genes (part 2 of 2).
The model file names no subsystems; reactions are grouped by the subsystem or pathway that their identifiers have in BiGG, VMH, KEGG or MetaCyc, so a group may be only a fragment of its pathway.

- Glycerol 2-phosphate [extracellular space] ⇌ Glycerol 2-phosphate [periplasm]. Glycerol-2-phosphate transport via diffusion (extracellular to periplasm), encoded by WP_017382260.1 or WP_017383128.1 or WP_017384819.1 or WP_017693024.1 or WP_033486932.1 or WP_033487801.1.
- Glycerol 3-phosphate [extracellular space] ⇌ Glycerol 3-phosphate [periplasm]. Glycerol-3-phosphate transport via diffusion (extracellular to periplasm), encoded by WP_017382260.1 or WP_017383128.1 or WP_017384819.1 or WP_017693024.1 or WP_033486932.1 or WP_033487801.1.
- (R)-Glycerate [extracellular space] ⇌ (R)-Glycerate [periplasm]. D-glycerate transport via diffusion (extracellular to periplasm), encoded by WP_017382260.1 or WP_017383128.1 or WP_017384819.1 or WP_017693024.1 or WP_033486932.1 or WP_033487801.1.
- Glycolate [extracellular space] ⇌ Glycolate [periplasm]. Glycolate transport via diffusion (extracellular to periplasm), encoded by WP_017382260.1 or WP_017383128.1 or WP_017384819.1 or WP_017693024.1 or WP_033486932.1 or WP_033487801.1.
- Glycerol [extracellular space] ⇌ Glycerol [periplasm]. Glycerol transport via diffusion (extracellular to periplasm), encoded by WP_015569987.1 or WP_017382260.1 or WP_017383128.1 or WP_017384819.1 or WP_017692858.1 or WP_017693024.1 or WP_033486932.1 or WP_033487801.1.
- Glycine [extracellular space] ⇌ Glycine [periplasm]. Glycine transport via diffusion (extracellular to periplasm), encoded by WP_017382260.1 or WP_017383128.1 or WP_017384819.1 or WP_017693024.1 or WP_033486932.1 or WP_033487801.1.
- GMP [extracellular space] ⇌ GMP [periplasm]. GMP transport via diffusion (extracellular to periplasm), encoded by WP_017382260.1 or WP_017383128.1 or WP_017384819.1 or WP_017693024.1 or WP_033486932.1 or WP_033487801.1.
- Guanosine [extracellular space] ⇌ Guanosine [periplasm]. Guanosine transport via diffusion (extracellular to periplasm), encoded by WP_017382260.1 or WP_017383128.1 or WP_017384819.1 or WP_017693024.1 or WP_033486932.1 or WP_033487801.1.
- Reduced glutathione [extracellular space] ⇌ Reduced glutathione [periplasm]. Glutathione transport via diffusion (extracellular to periplasm), encoded by WP_017382260.1 or WP_017383128.1 or WP_017384819.1 or WP_017693024.1 or WP_033486932.1 or WP_033487801.1.
- GTP [extracellular space] ⇌ GTP [periplasm]. GTP transport via diffusion (extracellular to periplasm), encoded by WP_017382260.1 or WP_017383128.1 or WP_017384819.1 or WP_017693024.1 or WP_033486932.1 or WP_033487801.1.
- Hydrogen peroxide [extracellular space] ⇌ Hydrogen peroxide [periplasm]. Hydrogen peroxide transport via diffusion (external), encoded by WP_017382260.1 or WP_017383128.1 or WP_017384819.1 or WP_017693024.1 or WP_033486932.1 or WP_033487801.1.
- H2O [extracellular space] ⇌ H2O [periplasm]. H2O transport via diffusion (extracellular to periplasm), encoded by ompL or WP_015569987.1 or WP_017382260.1 or WP_017383128.1 or WP_017384819.1 or WP_017692858.1 or WP_017693024.1 or WP_023295375.1 or WP_023303821.1 or WP_032670191.1 or WP_033486932.1 or WP_033487801.1 (can also be spontaneous).
- Hydrogen sulfide [extracellular space] ⇌ Hydrogen sulfide [periplasm]. H2s transport via diffusion (extracellular to periplasm), encoded by WP_017382260.1 or WP_017383128.1 or WP_017384819.1 or WP_017693024.1 or WP_033486932.1 or WP_033487801.1.
- H2 [extracellular space] ⇌ H2 [periplasm]. Hydrogen transport via diffusion (extracellular to periplasm), encoded by WP_015569987.1 or WP_017382260.1 or WP_017383128.1 or WP_017384819.1 or WP_017692858.1 or WP_017693024.1 or WP_033486932.1 or WP_033487801.1.
- 3-hydroxycinnamic acid [extracellular space] ⇌ 3-hydroxycinnamic acid [periplasm]. 3-hydroxycinnamic acid transport via diffusion (extracellular to periplasm), encoded by WP_017382260.1 or WP_017383128.1 or WP_017384819.1 or WP_017693024.1 or WP_033486932.1 or WP_033487801.1.
- Hg2+ [extracellular space] ⇌ Hg2+ [periplasm]. Mercury (Hg+2) transport via diffusion (extracellular to periplasm), encoded by WP_017382260.1 or WP_017383128.1 or WP_017384819.1 or WP_017693024.1 or WP_033486932.1 or WP_033487801.1.
- L-Histidine [extracellular space] ⇌ L-Histidine [periplasm]. L-histidine transport via diffusion (extracellular to periplasm), encoded by WP_017382260.1 or WP_017383128.1 or WP_017384819.1 or WP_017693024.1 or WP_033486932.1 or WP_033487801.1.
- L-Homoserine [extracellular space] ⇌ L-Homoserine [periplasm]. L-homoserine transport via diffusion (extracellular to periplasm), encoded by WP_017382260.1 or WP_017383128.1 or WP_017384819.1 or WP_017693024.1 or WP_033486932.1 or WP_033487801.1.
- 3-(3-hydroxy-phenyl)propionate [extracellular space] ⇌ 3-(3-hydroxy-phenyl)propionate [periplasm]. 3-(3-hydroxyphenyl)propionate transport via diffusion (extracellular to periplasm), encoded by WP_017382260.1 or WP_017383128.1 or WP_017384819.1 or WP_017693024.1 or WP_033486932.1 or WP_033487801.1.
- H+ [extracellular space] ⇌ H+ [periplasm]. Proton transport via diffusion (extracellular to periplasm), encoded by WP_015569987.1 or WP_017382260.1 or WP_017383128.1 or WP_017384819.1 or WP_017692858.1 or WP_017693024.1 or WP_033486932.1 or WP_033487801.1.
- Hexanoate (n-C6:0) [extracellular space] ⇌ Hexanoate (n-C6:0) [periplasm]. Hexanoate transport via diffusion (extracellular to periplasm), encoded by WP_017382260.1 or WP_017383128.1 or WP_017384819.1 or WP_017693024.1 or WP_033486932.1 or WP_033487801.1.
- Hypoxanthine [extracellular space] ⇌ Hypoxanthine [periplasm]. Hypoxanthine transport via diffusion (extracellular to periplasm), encoded by WP_015569987.1 or WP_017382260.1 or WP_017383128.1 or WP_017384819.1 or WP_017692858.1 or WP_017693024.1 or WP_033486932.1 or WP_033487801.1.
- Isocitrate [extracellular space] ⇌ Isocitrate [periplasm]. Citrate transport via diffusion extracellular to periplasm, encoded by WP_017382260.1 or WP_017383128.1 or WP_017383156.1 or WP_017693024.1 or WP_032653318.1.
- L-Idonate [extracellular space] ⇌ L-Idonate [periplasm]. L-idonate transport via diffusion (extracellular to periplasm), encoded by WP_017382260.1 or WP_017383128.1 or WP_017384819.1 or WP_017693024.1 or WP_033486932.1 or WP_033487801.1.
- L-Isoleucine [extracellular space] ⇌ L-Isoleucine [periplasm]. L-isoleucine transport via diffusion (extracellular to periplasm), encoded by WP_015569987.1 or WP_017382260.1 or WP_017383128.1 or WP_017384819.1 or WP_017692858.1 or WP_017693024.1 or WP_033486932.1 or WP_033487801.1.
- IMP [extracellular space] ⇌ IMP [periplasm]. IMP transport via diffusion (extracellular to periplasm), encoded by WP_017382260.1 or WP_017383128.1 or WP_017384819.1 or WP_017693024.1 or WP_033486932.1 or WP_033487801.1.
- Indole [extracellular space] ⇌ Indole [periplasm]. Indole transport via diffusion (extracellular to periplasm), encoded by WP_017382260.1 or WP_017383128.1 or WP_017384819.1 or WP_017693024.1 or WP_033486932.1 or WP_033487801.1.
- Myo-Inositol [extracellular space] ⇌ Myo-Inositol [periplasm]. Inositol transport via diffusion (extracellular to periplasm), encoded by WP_017382260.1 or WP_017383128.1 or WP_017384819.1 or WP_017693024.1 or WP_033486932.1 or WP_033487801.1.
- Isethionic acid [extracellular space] ⇌ Isethionic acid [periplasm]. Isethionate transport via diffusion (extracellular to periplasm), encoded by WP_015569987.1 or WP_017382260.1 or WP_017383128.1 or WP_017384819.1 or WP_017692858.1 or WP_017693024.1 or WP_033486932.1 or WP_033487801.1.
- Potassium [extracellular space] ⇌ Potassium [periplasm]. Potassium transport via diffusion (extracellular to periplasm), encoded by WP_015569987.1 or WP_017382260.1 or WP_017383128.1 or WP_017384819.1 or WP_017692858.1 or WP_017693024.1 or WP_033486932.1 or WP_033487801.1.
- L-alanine-D-glutamate [extracellular space] ⇌ L-alanine-D-glutamate [periplasm]. L-alanyl-D-glutamate transport via diffusion (extracellular to periplasm), encoded by WP_017382260.1 or WP_017383128.1 or WP_017384819.1 or WP_017693024.1.
- L-alanine-L-glutamate [extracellular space] ⇌ L-alanine-L-glutamate [periplasm]. L-alanyl-L-glutamate transport via diffusion (extracellular to periplasm), encoded by WP_017382260.1 or WP_017383128.1 or WP_017384819.1 or WP_017693024.1.
- Lactose [extracellular space] ⇌ Lactose [periplasm]. Lactose transport via diffusion (extracellular to periplasm), encoded by WP_017382260.1 or WP_017383128.1 or WP_017384819.1 or WP_017693024.1 or WP_033486932.1 or WP_033487801.1.
- L-Leucine [extracellular space] ⇌ L-Leucine [periplasm]. L-leucine transport via diffusion (extracellular to periplasm), encoded by WP_015569987.1 or WP_017382260.1 or WP_017383128.1 or WP_017384819.1 or WP_017692858.1 or WP_017693024.1 or WP_033486932.1 or WP_033487801.1.
- Lipoate [extracellular space] ⇌ Lipoate [periplasm]. Lipoate transport via diffusion (extracellular to periplasm), encoded by WP_017382260.1 or WP_017383128.1 or WP_017384819.1 or WP_017693024.1.
- L-Lactate [extracellular space] ⇌ L-Lactate [periplasm]. L-lactate transport via diffusion (extracellular to periplasm), encoded by WP_017382260.1 or WP_017383128.1 or WP_017384819.1 or WP_017693024.1 or WP_033486932.1 or WP_033487801.1.
- L-Lysine [extracellular space] ⇌ L-Lysine [periplasm]. L-lysine transport via diffusion (extracellular to periplasm), encoded by WP_015569987.1 or WP_017382260.1 or WP_017382910.1 or WP_017383128.1 or WP_017384819.1 or WP_017692858.1 or WP_017693024.1 or WP_033486932.1 or WP_033487801.1.
- L-Lyxose [extracellular space] ⇌ L-Lyxose [periplasm]. L-Lyxose transport via diffusion (extracellular to periplasm), encoded by WP_017382260.1 or WP_017383128.1 or WP_017384819.1 or WP_017693024.1 or WP_033486932.1 or WP_033487801.1.
- D-Malate [extracellular space] ⇌ D-Malate [periplasm]. D-Malate transport via diffusion (extracellular to periplasm), encoded by WP_017382260.1 or WP_017383128.1 or WP_017384819.1 or WP_017693024.1 or WP_033486932.1 or WP_033487801.1.
- L-Malate [extracellular space] ⇌ L-Malate [periplasm]. Malate transport via diffusion (extracellular to periplasm), encoded by WP_017382260.1 or WP_017383128.1 or WP_017384819.1 or WP_017693024.1 or WP_033486932.1 or WP_033487801.1.
- D-Mannose 6-phosphate [extracellular space] ⇌ D-Mannose 6-phosphate [periplasm]. Mannose 6-phosphate transport via diffusion (extracellular to periplasm), encoded by WP_017382260.1 or WP_017383128.1 or WP_017384819.1 or WP_017693024.1 or WP_033486932.1 or WP_033487801.1.
- 2(alpha-D-Mannosyl)-D-glycerate [extracellular space] ⇌ 2(alpha-D-Mannosyl)-D-glycerate [periplasm]. 2-O-alpha-mannosyl-D-glycerate transport via diffusion (extracellular to periplasm), encoded by WP_017382260.1 or WP_017383128.1 or WP_017384819.1 or WP_017693024.1 or WP_033486932.1 or WP_033487801.1.
- D-Mannose [extracellular space] ⇌ D-Mannose [periplasm]. D-mannose transport via diffusion (extracellular to periplasm), encoded by WP_017382260.1 or WP_017383128.1 or WP_017384819.1 or WP_017693024.1 or WP_033486932.1 or WP_033487801.1.
- Melibiose [extracellular space] ⇌ Melibiose [periplasm]. Melibiose transport via diffusion (extracellular to periplasm), encoded by WP_017382260.1 or WP_017383128.1 or WP_017384819.1 or WP_017693024.1 or WP_033486932.1 or WP_033487801.1.
- Methanol [extracellular space] ⇌ Methanol [periplasm]. Methanol transport via diffusion (extracellular to periplasm), encoded by WP_015569987.1 or WP_017382260.1 or WP_017383128.1 or WP_017384819.1 or WP_017692858.1 or WP_017693024.1.
- L-Methionine Sulfoxide [extracellular space] ⇌ L-Methionine Sulfoxide [periplasm]. L-methionine S-oxide diffusion (extracellular), encoded by WP_017382260.1 or WP_017383128.1 or WP_017384819.1 or WP_017693024.1 or WP_033486932.1 or WP_033487801.1.
- L-methionine-R-sulfoxide [extracellular space] ⇌ L-methionine-R-sulfoxide [periplasm]. L-methionine R-oxide diffusion (extracellular), encoded by WP_017382260.1 or WP_017383128.1 or WP_017384819.1 or WP_017693024.1 or WP_033486932.1 or WP_033487801.1.
- L-Methionine [extracellular space] ⇌ L-Methionine [periplasm]. L-methionine transport via diffusion (extracellular to periplasm), encoded by WP_017382260.1 or WP_017383128.1 or WP_017384819.1 or WP_017693024.1 or WP_033486932.1 or WP_033487801.1.
- Magnesium [extracellular space] ⇌ Magnesium [periplasm]. Magnesium (Mg+2) transport via diffusion (extracellular to periplasm), encoded by WP_015569987.1 or WP_017382260.1 or WP_017383128.1 or WP_017384819.1 or WP_017692858.1 or WP_017693024.1 or WP_033486932.1 or WP_033487801.1.
- Minocycline [extracellular space] ⇌ Minocycline [periplasm]. Minocycline transport via diffusion (extracellular to periplasm), encoded by WP_017382260.1 or WP_017383128.1 or WP_017384819.1 or WP_017693024.1.
- S-Methyl-L-methionine [extracellular space] ⇌ S-Methyl-L-methionine [periplasm]. S-methyl-L-methionine transport via diffusion (extracellular to periplasm), encoded by WP_017382260.1 or WP_017383128.1 or WP_017384819.1 or WP_017693024.1 or WP_033486932.1 or WP_033487801.1.
- D-Mannitol [extracellular space] ⇌ D-Mannitol [periplasm]. Mannitol transport via diffusion (extracellular to periplasm), encoded by WP_017382260.1 or WP_017383128.1 or WP_017384819.1 or WP_017693024.1 or WP_033486932.1 or WP_033487801.1.
- Mn2+ [extracellular space] ⇌ Mn2+ [periplasm]. Manganese (Mn+2) transport via diffusion (extracellular to periplasm), encoded by WP_015569987.1 or WP_017382260.1 or WP_017383128.1 or WP_017384819.1 or WP_017692858.1 or WP_017693024.1 or WP_033486932.1 or WP_033487801.1.
- Molybdate [extracellular space] ⇌ Molybdate [periplasm]. Molybdate transport via diffusion (extracellular to periplasm), encoded by WP_015569987.1 or WP_017382260.1 or WP_017383128.1 or WP_017384819.1 or WP_017692858.1 or WP_017693024.1 or WP_033486932.1 or WP_033487801.1.
- Methanesulfonate [extracellular space] ⇌ Methanesulfonate [periplasm]. Methanesulfonate transport via diffusion (extracellular to periplasm), encoded by WP_015569987.1 or WP_017382260.1 or WP_017383128.1 or WP_017384819.1 or WP_017692858.1 or WP_017693024.1 or WP_033486932.1 or WP_033487801.1.
- Nitrous oxide [extracellular space] ⇌ Nitrous oxide [periplasm]. Nitrious oxide transport via diffusion (extracellular to periplasm), encoded by WP_017382260.1 or WP_017383128.1 or WP_017384819.1 or WP_017693024.1 or WP_033486932.1 or WP_033487801.1.
- Nicotinate [extracellular space] ⇌ Nicotinate [periplasm]. Nicotinic acid transport via diffusion (extracellular to periplasm), encoded by WP_017382260.1 or WP_017383128.1 or WP_017384819.1 or WP_017693024.1 or WP_033486932.1 or WP_033487801.1.
- Sodium [extracellular space] ⇌ Sodium [periplasm]. Sodium transport via diffusion (extracellular to periplasm), encoded by WP_015569987.1 or WP_017382260.1 or WP_017383128.1 or WP_017384819.1 or WP_017692858.1 or WP_017693024.1 or WP_033486932.1 or WP_033487801.1.
- Ammonium [extracellular space] ⇌ Ammonium [periplasm]. Ammonia transport via diffusion (extracellular to periplasm), encoded by WP_015569987.1 or WP_017382260.1 or WP_017383128.1 or WP_017384819.1 or WP_017692858.1 or WP_017693024.1 or WP_033486932.1 or WP_033487801.1 (can also be spontaneous).
- Nickel [extracellular space] ⇌ Nickel [periplasm]. Nickel transport via diffusion (extracellular to periplasm), encoded by WP_015569987.1 or WP_017382260.1 or WP_017383128.1 or WP_017384819.1 or WP_017692858.1 or WP_017693024.1 or WP_033486932.1 or WP_033487801.1.
- NMN [extracellular space] ⇌ NMN [periplasm]. NMN transport via diffusion (extracellular to periplasm), encoded by WP_017382260.1 or WP_017383128.1 or WP_017384819.1 or WP_017693024.1 or WP_033486932.1 or WP_033487801.1.
- Nitrite [extracellular space] ⇌ Nitrite [periplasm]. Nitrite transport via diffusion (extracellular to periplasm), encoded by WP_015569987.1 or WP_017382260.1 or WP_017383128.1 or WP_017384819.1 or WP_017692858.1 or WP_017693024.1 or WP_033486932.1 or WP_033487801.1.
- Nitrate [extracellular space] ⇌ Nitrate [periplasm]. Nitrate transport via diffusion (extracellular to periplasm), encoded by WP_015569987.1 or WP_017382260.1 or WP_017383128.1 or WP_017384819.1 or WP_017692858.1 or WP_017693024.1 or WP_033486932.1 or WP_033487801.1.
- Nitric oxide [extracellular space] ⇌ Nitric oxide [periplasm]. Nitric oxide transport via diffusion (extracellular to periplasm), encoded by WP_017382260.1 or WP_017383128.1 or WP_017384819.1 or WP_017693024.1 or WP_033486932.1 or WP_033487801.1.
- O2 [extracellular space] ⇌ O2 [periplasm]. Oxygen transport via diffusion (extracellular to periplasm), encoded by WP_017382260.1 or WP_017383128.1 or WP_017384819.1 or WP_017693024.1 or WP_033486932.1 or WP_033487801.1.
- Oxaloacetate [extracellular space] ⇌ Oxaloacetate [periplasm]. Oxaloacetate transport via diffusion extracellular to periplasm (EC 5.3.2.2), encoded by WP_017382260.1 or WP_017383128.1 or WP_017383156.1 or WP_017693024.1 or WP_032653318.1.
- Octanoate (n-C8:0) [extracellular space] ⇌ Octanoate (n-C8:0) [periplasm]. Octanoate transport via diffusion (extracellular to periplasm), encoded by WP_017382260.1 or WP_017383128.1 or WP_017384819.1 or WP_017693024.1 or WP_033486932.1 or WP_033487801.1.
- Ornithine [extracellular space] ⇌ Ornithine [periplasm]. Ornithine transport via diffusion (extracellular to periplasm), encoded by WP_017382260.1 or WP_017383128.1 or WP_017384819.1 or WP_017693024.1 or WP_033486932.1 or WP_033487801.1.
- Orotate [extracellular space] ⇌ Orotate [periplasm]. Orotate transport via diffusion (extracellular to periplasm), encoded by WP_017382260.1 or WP_017383128.1 or WP_017384819.1 or WP_017693024.1 or WP_033486932.1 or WP_033487801.1.
- Phenylacetaldehyde [extracellular space] ⇌ Phenylacetaldehyde [periplasm]. Phenethylacetaldehyde transport via diffusion (extracellular to periplasm), encoded by WP_017382260.1 or WP_017383128.1 or WP_017384819.1 or WP_017693024.1 or WP_033486932.1 or WP_033487801.1.
- Phenethylamine [extracellular space] ⇌ Phenethylamine [periplasm]. Phenethylamine transport via diffusion (extracellular to periplasm), encoded by WP_017382260.1 or WP_017383128.1 or WP_017384819.1 or WP_017693024.1 or WP_033486932.1 or WP_033487801.1.
- L-Phenylalanine [extracellular space] ⇌ L-Phenylalanine [periplasm]. L-phenylalanine transport via diffusion (extracellular to periplasm), encoded by WP_017382260.1 or WP_017383128.1 or WP_017384819.1 or WP_017693024.1 or WP_033486932.1 or WP_033487801.1.
- Phosphate [extracellular space] ⇌ Phosphate [periplasm]. Phosphate transport via diffusion (extracellular to periplasm), encoded by WP_015569987.1 or WP_017382260.1 or WP_017383128.1 or WP_017384819.1 or WP_017692858.1 or WP_017693024.1 or WP_033486932.1 or WP_033487801.1.
- (R)-Pantothenate [extracellular space] ⇌ (R)-Pantothenate [periplasm]. Pantothenate transport via diffusion (extracellular to periplasm), encoded by WP_017382260.1 or WP_017383128.1 or WP_017384819.1 or WP_017693024.1 or WP_033486932.1 or WP_033487801.1.
- Propanal [extracellular space] ⇌ Propanal [periplasm]. Propanal transport via diffusion (extracellular to periplasm), encoded by WP_017382260.1 or WP_017383128.1 or WP_017384819.1 or WP_017693024.1 or WP_033486932.1 or WP_033487801.1.
- Propionate (n-C3:0) [extracellular space] ⇌ Propionate (n-C3:0) [periplasm]. Propionate transport via diffusion, encoded by WP_015569987.1 or WP_017382260.1 or WP_017383128.1 or WP_017384819.1 or WP_017692858.1 or WP_017693024.1 or WP_033486932.1 or WP_033487801.1.
- Phenylpropanoate [extracellular space] ⇌ Phenylpropanoate [periplasm]. 3-phenylpropionate transport via diffusion (extracellular to periplasm), encoded by WP_017382260.1 or WP_017383128.1 or WP_017384819.1 or WP_017693024.1 or WP_033486932.1 or WP_033487801.1.
- Phosphonate [extracellular space] ⇌ Phosphonate [periplasm]. Phosphonate transport via diffusion (extracellular to periplasm), encoded by WP_017382260.1 or WP_017383128.1 or WP_017384819.1 or WP_017693024.1 or WP_033486932.1 or WP_033487801.1.
- L-Prolinylglycine [extracellular space] ⇌ L-Prolinylglycine [periplasm]. L-Prolinylglycine transport via diffusion (extracellular to periplasm), encoded by WP_017382260.1 or WP_017383128.1 or WP_017384819.1 or WP_017693024.1 or WP_033486932.1 or WP_033487801.1.
- L-Proline [extracellular space] ⇌ L-Proline [periplasm]. L-proline transport via diffusion (extracellular to periplasm), encoded by WP_017382260.1 or WP_017383128.1 or WP_017384819.1 or WP_017693024.1 or WP_033486932.1 or WP_033487801.1.
- O-Phospho-L-serine [extracellular space] ⇌ O-Phospho-L-serine [periplasm]. Phospho-L-serine transport via diffusion (extracellular to periplasm), encoded by WP_017382260.1 or WP_017383128.1 or WP_017384819.1 or WP_017693024.1 or WP_033486932.1 or WP_033487801.1.
- Putrescine [extracellular space] ⇌ Putrescine [periplasm]. Putrescine transport via diffusion (extracellular to periplasm), encoded by WP_017382260.1 or WP_017383128.1 or WP_017384819.1 or WP_017693024.1 or WP_033486932.1 or WP_033487801.1.
- Pyridoxamine [extracellular space] ⇌ Pyridoxamine [periplasm]. Pyridoxamine transport via diffusion (extracellular), encoded by WP_017382260.1 or WP_017383128.1 or WP_017384819.1 or WP_017693024.1.
- Pyridoxine [extracellular space] ⇌ Pyridoxine [periplasm]. Pyridoxine transport via diffusion (extracellular), encoded by WP_017382260.1 or WP_017383128.1 or WP_017384819.1 or WP_017693024.1.
- Pyridoxal [extracellular space] ⇌ Pyridoxal [periplasm]. Pyridoxal transport via diffusion (extracellular), encoded by WP_017382260.1 or WP_017383128.1 or WP_017384819.1 or WP_017693024.1.
- Pyruvate [extracellular space] ⇌ Pyruvate [periplasm]. Pyruvate transport via diffusion (extracellular to periplasm), encoded by WP_015569987.1 or WP_017382260.1 or WP_017383128.1 or WP_017384819.1 or WP_017692858.1 or WP_017693024.1 or WP_033486932.1 or WP_033487801.1.
- Quinate [extracellular space] ⇌ Quinate [periplasm]. Quinate transport via diffusion (extracellular to periplasm), encoded by WP_017382260.1 or WP_017383128.1 or WP_017384819.1 or WP_017693024.1.
- Alpha-D-Ribose 5-phosphate [extracellular space] ⇌ Alpha-D-Ribose 5-phosphate [periplasm]. Ribose 5-phosphate transport via diffusion (extracellular to periplasm), encoded by WP_017382260.1 or WP_017383128.1 or WP_017384819.1 or WP_017693024.1 or WP_033486932.1 or WP_033487801.1.
- Raffinose [extracellular space] ⇌ Raffinose [periplasm]. Raffinose transport transport via diffusion extracellular to periplasm, encoded by WP_017382260.1 or WP_017383128.1 or WP_017383156.1 or WP_017384819.1 or WP_017693024.1 or WP_032648137.1 or WP_032653318.1.
- D-Ribose [extracellular space] ⇌ D-Ribose [periplasm]. Ribose transport via diffusion (extracellular to periplasm), encoded by WP_017382260.1 or WP_017383128.1 or WP_017384819.1 or WP_017693024.1 or WP_033486932.1 or WP_033487801.1.
- L-Rhamnose [extracellular space] ⇌ L-Rhamnose [periplasm]. L-rhamnose transport via diffusion (extracellular to periplasm), encoded by WP_017382260.1 or WP_017383128.1 or WP_017384819.1 or WP_017693024.1 or WP_033486932.1 or WP_033487801.1.
- Salicin [extracellular space] ⇌ Salicin [periplasm]. Salicin transport transport via diffusion extracellular to periplasm, encoded by WP_017382260.1 or WP_017383128.1 or WP_017383156.1 or WP_017384819.1 or WP_017693024.1 or WP_032648137.1 or WP_032653318.1.
- D-Sorbitol [extracellular space] ⇌ D-Sorbitol [periplasm]. D-sorbitol transport via diffusion (extracellular to periplasm), encoded by WP_017382260.1 or WP_017383128.1 or WP_017384819.1 or WP_017693024.1 or WP_033486932.1 or WP_033487801.1.
- L-Serine [extracellular space] ⇌ L-Serine [periplasm]. L-serine transport via diffusion (extracellular to periplasm), encoded by WP_017382260.1 or WP_017383128.1 or WP_017384819.1 or WP_017693024.1 or WP_033486932.1 or WP_033487801.1.
- Shikimate [extracellular space] ⇌ Shikimate [periplasm]. Shikimate transport via diffusion (extracellular to periplasm), encoded by WP_017382260.1 or WP_017383128.1 or WP_017384819.1 or WP_017693024.1 or WP_033486932.1 or WP_033487801.1.
- Sulfite [extracellular space] ⇌ Sulfite [periplasm]. Sulfite transport via diffusion (extracellular to periplasm), encoded by WP_015569987.1 or WP_017382260.1 or WP_017383128.1 or WP_017384819.1 or WP_017692858.1 or WP_017693024.1 or WP_033486932.1 or WP_033487801.1.
- Sulfate [extracellular space] ⇌ Sulfate [periplasm]. Sulfate transport via diffusion (extracellular to periplasm), encoded by WP_015569987.1 or WP_017382260.1 or WP_017383128.1 or WP_017384819.1 or WP_017692858.1 or WP_017693024.1 or WP_033486932.1 or WP_033487801.1.
- Spermidine [extracellular space] ⇌ Spermidine [periplasm]. Spermidine transport via diffusion (extracellular to periplasm), encoded by WP_017382260.1 or WP_017383128.1 or WP_017384819.1 or WP_017693024.1 or WP_033486932.1 or WP_033487801.1.
- Succinate [extracellular space] ⇌ Succinate [periplasm]. Succinate transport via diffusion (extracellular to periplasm), encoded by WP_017382260.1 or WP_017383128.1 or WP_017384819.1 or WP_017693024.1 or WP_033486932.1 or WP_033487801.1.
- Sucrose [extracellular space] ⇌ Sucrose [periplasm]. Sucrose transport transport via diffusion (extracellular to periplasm), encoded by WP_017382260.1 or WP_017383128.1 or WP_017384819.1 or WP_017693024.1 or WP_033487788.1.
- Sucrose [periplasm] → Sucrose [cytosol]. Sucrose transport via permease, encoded by I6L63_RS06665 or WP_015571880.1.
- Sulfoacetate [extracellular space] ⇌ Sulfoacetate [periplasm]. Sulfoaceate transport via diffusion (extracellular to periplasm), encoded by WP_015569987.1 or WP_017382260.1 or WP_017383128.1 or WP_017384819.1 or WP_017692858.1 or WP_017693024.1 or WP_033486932.1 or WP_033487801.1.
- D-Tagatose [extracellular space] ⇌ D-Tagatose [periplasm]. D Tagatose transport via diffusion extracellular to periplasm, encoded by WP_017382260.1 or WP_017383128.1 or WP_017383156.1 or WP_017693024.1 or WP_032653318.1.
- D-tartrate [extracellular space] ⇌ D-tartrate [periplasm]. D-tartrate transport via diffusion (extracellular to periplasm), encoded by WP_017382260.1 or WP_017383128.1 or WP_017384819.1 or WP_017693024.1.
- L-tartrate [extracellular space] ⇌ L-tartrate [periplasm]. Tartrate transport via diffusion (extracellular to periplasm), encoded by WP_017382260.1 or WP_017383128.1 or WP_017384819.1 or WP_017693024.1 or WP_033486932.1 or WP_033487801.1.
- Taurine [extracellular space] ⇌ Taurine [periplasm]. Taurine transport via diffusion (extracellular to periplasm), encoded by WP_015569987.1 or WP_017382260.1 or WP_017383128.1 or WP_017384819.1 or WP_017692858.1 or WP_017693024.1 or WP_033486932.1 or WP_033487801.1.
- Thiocyanate [extracellular space] ⇌ Thiocyanate [periplasm]. Thiocyanate transport via diffusion (extracellular to periplasm), encoded by WP_017382260.1 or WP_017383128.1 or WP_017384819.1 or WP_017693024.1 or WP_033486932.1 or WP_033487801.1.
- Tetrathionate [extracellular space] ⇌ Tetrathionate [periplasm]. Tetrathionate transport via diffusion extracellular to periplasm, encoded by WP_017382260.1 or WP_017383128.1 or WP_017383156.1 or WP_017693024.1 or WP_032653318.1.
- Thymidine [extracellular space] ⇌ Thymidine [periplasm]. Thymidine transport via diffusion (extracellular to periplasm), encoded by WP_017382260.1 or WP_017383128.1 or WP_017384819.1 or WP_017693024.1 or WP_033486932.1 or WP_033487801.1.
- Thiamin [extracellular space] ⇌ Thiamin [periplasm]. Thiamine transport via diffusion (extracellular to periplasm), encoded by WP_017382260.1 or WP_017383128.1 or WP_017384819.1 or WP_017693024.1 or WP_033486932.1 or WP_033487801.1.
- L-Threonine O-3-phosphate [extracellular space] ⇌ L-Threonine O-3-phosphate [periplasm]. Phospho-L-threonine transport via diffusion (extracellular to periplasm), encoded by WP_017382260.1 or WP_017383128.1 or WP_017384819.1 or WP_017693024.1 or WP_033486932.1 or WP_033487801.1.
- L-Threonine [extracellular space] ⇌ L-Threonine [periplasm]. L-threonine transport via diffusion (extracellular to periplasm), encoded by WP_017382260.1 or WP_017383128.1 or WP_017384819.1 or WP_017693024.1 or WP_033486932.1 or WP_033487801.1.
- Thymine [extracellular space] ⇌ Thymine [periplasm]. Thymine transport via diffusion (extracellular to periplasm), encoded by WP_017382260.1 or WP_017383128.1 or WP_017384819.1 or WP_017693024.1 or WP_033486932.1 or WP_033487801.1.
- Trimethylamine N-oxide [extracellular space] ⇌ Trimethylamine N-oxide [periplasm]. Trimethylamine N-oxide transport via diffusion (extracellular to periplasm), encoded by WP_017382260.1 or WP_017383128.1 or WP_017384819.1 or WP_017693024.1 or WP_033486932.1 or WP_033487801.1.
- Trimethylamine [extracellular space] ⇌ Trimethylamine [periplasm]. Trimethylamine transport via diffusion (extracellular to periplasm), encoded by WP_017382260.1 or WP_017383128.1 or WP_017384819.1 or WP_017693024.1 or WP_033486932.1 or WP_033487801.1.
- Trehalose [extracellular space] ⇌ Trehalose [periplasm]. Trehalose transport via diffusion (extracellular to periplasm), encoded by WP_017382260.1 or WP_017383128.1 or WP_017384819.1 or WP_017693024.1 or WP_033486932.1 or WP_033487801.1.
- L-Tryptophan [extracellular space] ⇌ L-Tryptophan [periplasm]. L-tryptophan transport via diffusion (extracellular to periplasm), encoded by WP_017382260.1 or WP_017383128.1 or WP_017384819.1 or WP_017693024.1 or WP_033486932.1 or WP_033487801.1.
- Thiosulfate [extracellular space] ⇌ Thiosulfate [periplasm]. Thiosulfate transport via diffusion (extracellular to periplasm), encoded by WP_015569987.1 or WP_017382260.1 or WP_017383128.1 or WP_017384819.1 or WP_017692858.1 or WP_017693024.1 or WP_033486932.1 or WP_033487801.1.
- Tetracycline [extracellular space] ⇌ Tetracycline [periplasm]. Tetracycline transport via diffusion (extracellular to periplasm), encoded by WP_017382260.1 or WP_017383128.1 or WP_017384819.1 or WP_017693024.1.
- Tyramine [extracellular space] ⇌ Tyramine [periplasm]. Tyramine transport via diffusion (extracellular to periplasm), encoded by WP_017382260.1 or WP_017383128.1 or WP_017384819.1 or WP_017693024.1 or WP_033486932.1 or WP_033487801.1.
- Phosphotyrosine [extracellular space] ⇌ Phosphotyrosine [periplasm]. Phopho-L-tyrosine transport via diffusion (extracellular to periplasm), encoded by WP_017382260.1 or WP_017383128.1 or WP_017384819.1 or WP_017693024.1 or WP_033486932.1 or WP_033487801.1.
- L-Tyrosine [extracellular space] ⇌ L-Tyrosine [periplasm]. L-tyrosine transport via diffusion (extracellular to periplasm), encoded by WP_017382260.1 or WP_017383128.1 or WP_017384819.1 or WP_017693024.1 or WP_033486932.1 or WP_033487801.1.
- UDP-N-acetyl-D-glucosamine [extracellular space] ⇌ UDP-N-acetyl-D-glucosamine [periplasm]. UDP-N-acetyl-D-glucosamine transport via diffusion (extracellular to periplasm), encoded by WP_017382260.1 or WP_017383128.1 or WP_017384819.1 or WP_017693024.1 or WP_033486932.1 or WP_033487801.1.
- UDP-N-acetyl-D-galactosamine [extracellular space] ⇌ UDP-N-acetyl-D-galactosamine [periplasm]. UDP-N-acetyl-D-galactosamine transport via diffusion (extracellular to periplasm), encoded by WP_017382260.1 or WP_017383128.1 or WP_017384819.1 or WP_017693024.1 or WP_033486932.1 or WP_033487801.1.
- UDPgalactose [extracellular space] ⇌ UDPgalactose [periplasm]. UDPgalactose transport via diffusion (extracellular to periplasm), encoded by WP_017382260.1 or WP_017383128.1 or WP_017384819.1 or WP_017693024.1 or WP_033486932.1 or WP_033487801.1.
- UDP-D-glucuronate [extracellular space] ⇌ UDP-D-glucuronate [periplasm]. UDP-D-glucuronate transport via diffusion (extracellular to periplasm), encoded by WP_017382260.1 or WP_017383128.1 or WP_017384819.1 or WP_017693024.1 or WP_033486932.1 or WP_033487801.1.
- UDPglucose [extracellular space] ⇌ UDPglucose [periplasm]. UDPglucose transport via diffusion (extracellular to periplasm), encoded by WP_017382260.1 or WP_017383128.1 or WP_017384819.1 or WP_017693024.1 or WP_033486932.1 or WP_033487801.1.
- UMP [extracellular space] ⇌ UMP [periplasm]. UMP transport via diffusion (extracellular to periplasm), encoded by WP_017382260.1 or WP_017383128.1 or WP_017384819.1 or WP_017693024.1 or WP_033486932.1 or WP_033487801.1.
- Uracil [extracellular space] ⇌ Uracil [periplasm]. Uracil transport via diffusion (extracellular to periplasm), encoded by WP_017382260.1 or WP_017383128.1 or WP_017384819.1 or WP_017693024.1 or WP_033486932.1 or WP_033487801.1.
- Urea [extracellular space] ⇌ Urea [periplasm]. Urea transport via diffusion (extracellular to periplasm), encoded by WP_017382260.1 or WP_017383128.1 or WP_017384819.1 or WP_017693024.1 or WP_033486932.1.
- L-Valine [extracellular space] ⇌ L-Valine [periplasm]. L-valine transport via diffusion (extracellular to periplasm), encoded by WP_015569987.1 or WP_017382260.1 or WP_017383128.1 or WP_017384819.1 or WP_017692858.1 or WP_017693024.1 or WP_033486932.1 or WP_033487801.1.
- Xanthine [extracellular space] ⇌ Xanthine [periplasm]. Xanthine transport via diffusion (extracellular to periplasm), encoded by WP_017382260.1 or WP_017383128.1 or WP_017384819.1 or WP_017693024.1 or WP_033486932.1 or WP_033487801.1.
- Xanthosine 5'-phosphate [extracellular space] ⇌ Xanthosine 5'-phosphate [periplasm]. XMP transport via diffusion (extracellular to periplasm), encoded by WP_017382260.1 or WP_017383128.1 or WP_017384819.1 or WP_017693024.1 or WP_033486932.1 or WP_033487801.1.
- Xanthosine [extracellular space] ⇌ Xanthosine [periplasm]. Xanthosine transport via diffusion (extracellular to periplasm), encoded by WP_017382260.1 or WP_017383128.1 or WP_017384819.1 or WP_017693024.1 or WP_033486932.1 or WP_033487801.1.
- D-Xylose [extracellular space] ⇌ D-Xylose [periplasm]. D-xylose transport via diffusion (extracellular to periplasm), encoded by WP_017382260.1 or WP_017383128.1 or WP_017384819.1 or WP_017693024.1 or WP_033486932.1 or WP_033487801.1.
- L-Xylulose [extracellular space] ⇌ L-Xylulose [periplasm]. L-xylulose transport via diffusion (extracellular to periplasm), encoded by WP_017382260.1 or WP_017383128.1 or WP_017384819.1 or WP_017693024.1 or WP_033486932.1 or WP_033487801.1.
- Zinc [extracellular space] ⇌ Zinc [periplasm]. Zinc (Zn+2) transport via diffusion (extracellular to periplasm), encoded by WP_015569987.1 or WP_017382260.1 or WP_017383128.1 or WP_017384819.1 or WP_017692858.1 or WP_017693024.1 or WP_033486932.1 or WP_033487801.1.

Subsystem: Transport, Outer Membrane Porin